Methionine and cysteine metabolism in Bacillus atrophaeus ATCC 49822-1
Subsystem of AGORA 1.03 Bacillus atrophaeus ATCC 49822-1, a genome-scale metabolic model of Bacillus atrophaeus ATCC 49822-1. It holds 32 reactions and 33 genes.

1. 2-Hydroxy-3-keto-5-methylthiopentenyl-1-phosphate isomerase (HKMPPI)
   2-Hydroxy-3-keto-5-methylthiopentenyl-1-phosphate -> 2,3-diketo-5-methylthio-1-phosphopentane  (cytosol)
   Genes: g.3133.peg.1255

2. Acireductone Synthase (Homo Sapiens) (DKMPPD3)
   2,3-diketo-5-methylthio-1-phosphopentane + H2O -> 1,2-Dihydroxy-5-(methylthio)pent-1-en-3-one + H+ + phosphate  (cytosol)
   Genes: g.3133.peg.1376

3. Acireductone Dixoygenase 1 (Homo Sapiens) (DKMPPD2)
   1,2-Dihydroxy-5-(methylthio)pent-1-en-3-one + O2 -> 2-keto-4-methylthiobutyrate + Formate + H+  (cytosol)
   Genes: g.3133.peg.1642

4. 2-keto-4-methylthiobutyrate transamination (UNK3), EC 2.6.1.5, 2.6.1.57
   2-keto-4-methylthiobutyrate + L-glutamate(1-) -> 2-Oxoglutarate + L-methionine  (cytosol)
   Genes: g.3133.peg.1733

5. Methionine Adenosyltransferase (METAT), EC 2.5.1.6
   ATP + H2O + L-methionine -> S-Adenosyl-L-methionine + phosphate + Diphosphate  (cytosol)
   Genes: g.3133.peg.3982

6. Methyltransferase (5MTHCYST)
   5 Methyltetrahydropteroyltri L glutamate + S-Adenosyl-L-homocysteine + H+ <-> S-Adenosyl-L-methionine + Tetrahydropteroyltri L glutamate  (cytosol)
   Genes: g.3133.peg.1847

7. S-Adenosyl-L-methionine DNA cytosine-5--methyltransferase (AMETDNAMT)
   S-Adenosyl-L-methionine + DNA cytosine -> S-Adenosyl-L-homocysteine + DNA 5-methylcytosine + H+  (cytosol)
   Genes: g.3133.peg.749

8. S-adenosylhomocysteine nucleosidase reversible (AHCYSNS_r), EC 3.2.2.9
   S-Adenosyl-L-homocysteine + H2O <-> Adenine + S-Ribosyl-L-homocysteine  (cytosol)
   Genes: g.3133.peg.922 and g.3133.peg.922

9. S-ribosylhomocysteine cleavage enzyme (RHCCE), EC 4.4.1.21
   S-Ribosyl-L-homocysteine -> 4,5-dihydroxy-2,3-pentanedione + L-homocysteine  (cytosol)
   Genes: g.3133.peg.2985

10. O-Acetyl-L-homoserine acetate-lyase (AHSERL3)
   O-Acetyl-L-homoserine + Reduced thioredoxin + thiosulfate(2-) <-> acetate + H+ + L-homocysteine + Sulfite + Oxidized thioredoxin  (cytosol)
   Genes: 743710.3.peg.2221

11. cysteine synthase (Thiosulfate) (CYSS3r)
   O-Acetyl-L-serine + Reduced thioredoxin + thiosulfate(2-) <-> acetate + L-cysteine + H+ + Sulfite + Oxidized thioredoxin  (cytosol)
   Genes: 743710.3.peg.3768 or 743710.3.peg.4160

12. Cysteine Desulfhydrase (CYSDS), EC 4.4.1.1, 4.4.1.28, 4.4.1.8
   L-cysteine + H2O -> Hydrogen sulfide + Ammonium + pyruvate  (cytosol)
   Genes: g.3133.peg.310 or g.3133.peg.1356

13. O-acetylhomoserine (thiol)-lyase (AHSERL2), EC 2.5.1.49
   O-Acetyl-L-homoserine + Hydrogen sulfide -> acetate + H+ + L-homocysteine  (cytosol)
   Genes: 743710.3.peg.2221

14. Cystathionine Beta-Synthase (CYSTS), EC 4.2.1.22
   L-homocysteine + L-serine -> L-cystathionine + H2O  (cytosol)
   Genes: 743710.3.peg.1550

15. Cystathionine G-Lyase (CYSTGL), EC 4.4.1.1
   L-cystathionine + H2O -> 2-Oxobutanoate + L-cysteine + Ammonium  (cytosol)
   Genes: g.3133.peg.310

16. O-succinylhomoserine lyase (elimination), reversible (SHSL4r), EC 2.5.1.48, 4.2.99.9, 4.3.1
   H2O + O-Succinyl-L-homoserine <-> 2-Oxobutanoate + H+ + Ammonium + Succinate  (cytosol)
   Genes: g.3133.peg.1261

17. O-succinylhomoserine lyase reversible (SHSL1r)
   L-cysteine + O-Succinyl-L-homoserine <-> L-cystathionine + H+ + Succinate  (cytosol)
   Genes: 743710.3.peg.2221

18. cystathionine b-lyase (CYSTL), EC 4.4.1.8
   L-cystathionine + H2O -> L-homocysteine + Ammonium + pyruvate  (cytosol)
   Genes: 743710.3.peg.2222

19. homocysteine S-methyltransferase (HCYSMT), EC 2.1.1, 2.1.1.10
   S-Adenosyl-L-methionine + L-homocysteine -> S-Adenosyl-L-homocysteine + H+ + L-methionine  (cytosol)
   Genes: 743710.3.peg.2957

20. Homocysteine Methyltransferase (HCYSMT2), EC 2.1.1.10
   L-homocysteine + S-Methyl-L-methionine -> H+ + 2 L-methionine  (cytosol)
   Genes: g.3133.peg.2967

21. 5 methyltetrahydropteroyltriglutamate homocysteine S methyltransferase (MTHPTGHM)
   5 Methyltetrahydropteroyltri L glutamate + L-homocysteine -> L-methionine + Tetrahydropteroyltri L glutamate  (cytosol)
   Genes: 743710.3.peg.1153 or 743710.3.peg.1154 or 743710.3.peg.2361

22. O-Acetyl-L-homoserine succinate-lyase (adding cysteine) (METB1), EC 2.5.1.48
   O-Acetyl-L-homoserine + L-cysteine -> acetate + L-cystathionine + H+  (cytosol)
   Genes: 743710.3.peg.2221

23. cysteine synthase (CYSS), EC 2.5.1.47, 2.5.1.65
   O-Acetyl-L-serine + Hydrogen sulfide -> acetate + L-cysteine + H+  (cytosol)
   Genes: 743710.3.peg.3768 or 743710.3.peg.4160

24. O-succinylhomoserine lyase (H2S), irreversible (SHSL2), EC 2.5.1.-, 2.5.1.48
   Hydrogen sulfide + O-Succinyl-L-homoserine -> H+ + L-homocysteine + Succinate  (cytosol)
   Genes: 743710.3.peg.2221

25. sulfite reductase (NADPH2) (SULR), EC 1.8.1.2
   3 H2O + Hydrogen sulfide + 3 NADP+ <-> 5 H+ + 3 NADPH + Sulfite  (cytosol)
   Genes: g.3133.peg.2046 and g.3133.peg.2945

26. homoserine O-trans-acetylase (HSERTA), EC 2.3.1.31
   Acetyl-CoA + L-homoserine <-> O-Acetyl-L-homoserine + CoA  (cytosol)
   Genes: 743710.3.peg.587

27. homoserine O-succinyltransferase (HSST), EC 2.3.1.46
   L-homoserine + Succinyl-CoA -> CoA + O-Succinyl-L-homoserine  (cytosol)
   Genes: 743710.3.peg.2196

28. 3-Mercaptolactate:NAD+ Oxidoreductase (MCLOR)
   3-Mercaptolactate + NAD+ <-> H+ + 3-mercaptopyruvate + NADH  (cytosol)
   Genes: g.3133.peg.2193

29. 3-Mercaptopyruvate Sulfurtransferase (MCPST), EC 2.8.1.2
   hydrogen cyanide + 3-mercaptopyruvate -> H+ + pyruvate + thiocyanate  (cytosol)
   Genes: g.3133.peg.3278

30. RE3009C
   Phosphoadenosine phosphosulfate + Reduced thioredoxin -> 2 H+ + adenosine 3,5-bismonophosphate(4-) + Sulfite + Oxidized thioredoxin  (cytosol)
   Genes: (g.3133.peg.2425 or g.3133.peg.1890) and (g.3133.peg.1890 or g.3133.peg.2425)

31. Serine acetyltransferase (EC 2.3.1.30) (SERATi)
   Acetyl-CoA + L-serine -> O-Acetyl-L-serine + CoA  (cytosol)
   Genes: 743710.3.peg.12

32. L-Serine Ammonia-Lyase Ec:4.3.1.17 (r0060)
   L-serine -> Ammonium + pyruvate  (cytosol)
   Genes: g.3133.peg.1593 and g.3133.peg.1747